One subsystem of Generated from BioCyc Pathway/Genome Database (SystemsBioinformatics/pub-data), a genome-scale metabolic model of Pseudomonas putida KT2440: 5 reactions and 5 genes.

- D-erythrose 4-phosphate + NAD+ + H2O → 4-phospho-D-erythronate + NADH + 2 H+ in the CCO-CYTOSOL. D-erythrose 4-phosphate:NAD+ oxidoreductase (EC 1.2.1.72), encoded by PP_4964. BIOCYC: ERYTH4PDEHYDROG-RXN
- 4-phospho-D-erythronate + NAD+ → (3R)-3-hydroxy-2-oxo-4 phosphooxybutanoate + NADH + H+ in the CCO-CYTOSOL. 4-phospho-D-erythronate:NAD+ 2-oxidoreductase (EC 1.1.1.290), encoded by PP_2117. BIOCYC: ERYTHRON4PDEHYDROG-RXN
- (3R)-3-hydroxy-2-oxo-4 phosphooxybutanoate + L-glutamate → 4-phosphooxy-L-threonine + 2-oxoglutarate in the CCO-CYTOSOL. 3-O-phospho-L-serine:2-oxoglutarate aminotransferase (EC 2.6.1.52), encoded by PP_1768. BIOCYC: PSERTRANSAMPYR-RXN
- 4-phosphooxy-L-threonine + NAD+ → 3-amino-1-hydroxyacetone 1-phosphate + CO2 + NADH in the CCO-CYTOSOL. RXN-13179 (EC 1.1.1.262), encoded by PP_0402. BIOCYC: RXN-13179
- 3-amino-1-hydroxyacetone 1-phosphate + 1-deoxy-D-xylulose 5-phosphate → pyridoxine 5'-phosphate + phosphate + 2 H2O + H+ in the CCO-CYTOSOL. pyridoxine 5'-phosphate synthase (EC 2.6.99.2), encoded by PP_1436. BIOCYC: PDXJ-RXN

Subsystem: PYRIDOXSYN-PWY, PWY0-845